Aflatoxin biosynthesis in Rhodobacter sphaeroides (strain ATCC 17025 / ATH 2.4.3)
Subsystem of Path2Models BMID000000142032, a genome-scale metabolic model of Rhodobacter sphaeroides (strain ATCC 17025 / ATH 2.4.3). It holds 1 reaction and 4 genes.
The model assigns no subsystems; reactions are grouped by the KEGG pathway of their KEGG reaction, so a group may be only a fragment of its pathway. Arrows are two-way because the pipeline did not curate directions.

1. Acetyl-CoA:carbon-dioxide ligase (ADP-forming) (MNXR358_i), EC 6.4.1.2
   H(+) + malonyl-CoA(5-) + ADP + phosphate ⇌ acetyl-CoA(4-) + ATP + bicarbonate  (intracellular)
   Genes: Rsph17025_1454 or Rsph17025_1455 or Rsph17025_2479 or Rsph17025_2986
   KEGG R00742